One subsystem of 2702.445 (emmamglass/bacterialvaginosis_interactions), a genome-scale metabolic model of Gardnerella vaginalis: 14 reactions and 13 genes.
The model file names no subsystems; reactions are grouped by the subsystem or pathway that their identifiers have in BiGG, VMH, KEGG or MetaCyc, so a group may be only a fragment of its pathway.
The model names genes by KEGG entries, such as bbay:A4V04_08065. These are probably homologs, not this organism's own genes.

reaction | equation | compartment | EC | gene rule | PMID
L-Arogenate hydro-lyase (decarboxylating) | Pretyrosine + H+ -> L-Phenylalanine + H2O + CO2 | cytosol | 4.2.1.51, 4.2.1.91 | bbay:A4V04_08065 or vbr:A6E01_16510 or gvg:HMPREF0421_21122 or vow:A9237_17550 | -
ATP:shikimate 3-phosphotransferase | Shikimate + ATP <-> ADP + H+ + 3-phosphoshikimate | cytosol | 2.7.1.71 | gvg:HMPREF0421_21086 | -
3-Phosphoshikimate 1-Carboxyvinyltransferase | 3-phosphoshikimate + Phosphoenolpyruvate -> Phosphate + 5-O--1-Carboxyvinyl-3-phosphoshikimate | cytosol | 2.5.1.19 | gvg:HMPREF0421_20573 | -
Chorismate Synthase | 5-O--1-Carboxyvinyl-3-phosphoshikimate -> Chorismate + Phosphate | cytosol | 4.2.3.5 | gvh:HMPREF9231_0449 | -
Chorismate Mutase | Chorismate -> Prephenate | cytosol | 5.4.99.5 | gvh:HMPREF9231_1339 or gvg:HMPREF0421_21122 | -
Prephenate Dehydrogenase | NAD + Prephenate -> NADH + p-hydroxyphenylpyruvate + CO2 | cytosol | 1.3.1.12 | gvg:HMPREF0421_21121 | -
Prephenate Dehydratase | H+ + Prephenate -> Phenylpyruvate + H2O + CO2 | cytosol | 4.2.1.51, 4.2.1.91 | bbay:A4V04_08065 or vbr:A6E01_16510 or gvg:HMPREF0421_21122 or vow:A9237_17550 | -
Shikimate 5-Dehydrogenase | NADP + Shikimate <-> 3-Dehydroshikimate + NADPH + H+ | cytosol | 1.1.1.25, 1.1.1.282 | gvg:HMPREF0421_20764 | -
3-DEHYDROQUINATE-DEHYDRATASE-RXN | 5-Dehydroquinate <-> H2O + 3-Dehydroshikimate | cytosol | 4.2.1.10 | gvh:HMPREF9231_0451 | -
ANPRT | Anthranilate + PRPP -> PPi + H+ + N-5-phosphoribosyl-anthranilate | cytosol | 2.4.2.18 | daa:AKL17_1428 | -
Pra Isomerase | N-5-phosphoribosyl-anthranilate <-> 1-(2-carboxyphenylamino)-1-deoxyribulose 5-phosphate | cytosol | 5.3.1.24 | arf:AR1Y2_1678 | -
1-(2-Carboxyphenylamino)-1-Deoxy-D-Ribulose-5-Phosphate Carboxy-Lyase(Cyclizing) | 1-(2-carboxyphenylamino)-1-deoxyribulose 5-phosphate + H+ -> Indoleglycerol phosphate + H2O + CO2 | cytosol | 4.1.1.48 | - | -
Phosphoenolpyruvate:D-Erythrose-4-Phosphate C-(1-Carboxyvinyl)Transferase (Phosphate Hydrolysing, 2-Carboxy-2-Oxoethyl-Forming) | H2O + Phosphoenolpyruvate + D-Erythrose4-phosphate -> DAHP + Phosphate | cytosol | 2.5.1.54, 4.1.2.15 | - | -
3-Dehydroquinate-Synthase-Rxn.D | DAHP -> 5-Dehydroquinate + Phosphate | cytosol | 4.2.3.4 | gvg:HMPREF0421_21086 | -

Genes: gvh:HMPREF9231_0449, gvg:HMPREF0421_21121, gvh:HMPREF9231_1339, gvg:HMPREF0421_21122, gvg:HMPREF0421_20573, arf:AR1Y2_1678, bbay:A4V04_08065, vbr:A6E01_16510, vow:A9237_17550, gvg:HMPREF0421_21086, gvg:HMPREF0421_20764, daa:AKL17_1428, gvh:HMPREF9231_0451

Subsystem: Phenylalanine, tyrosine and tryptophan biosynthesis